Glycerolipid metabolism in Pseudoxanthomonas suwonensis (strain 11-1)
Subsystem of Path2Models BMID000000141659, a genome-scale metabolic model of Pseudoxanthomonas suwonensis (strain 11-1). It holds 7 reactions and 6 genes.
The model assigns no subsystems; reactions are grouped by the KEGG pathway of their KEGG reaction, so a group may be only a fragment of its pathway. Arrows are two-way because the pipeline did not curate directions.

- H(+) + 3-phospho-D-glycerate + ADP <=> D-glycerate + ATP in the intracellular. ATP:(R)-glycerate 3-phosphotransferase (EC 2.7.1.31), encoded by Psesu_0775.
- H2O + D-glyceraldehyde + NAD(+) <=> 2 H(+) + NADH(2-) + D-glycerate in the intracellular. D-Glyceraldehyde:NAD+ oxidoreductase (EC 1.2.1.3), encoded by Psesu_1242.
- a 1,2-diacylglycerol-3-phosphate + CoA <=> 1-acyl-sn-glycerol 3-phosphate + acyl-CoA in the intracellular. acyl-CoA:1-acyl-sn-glycerol-3-phosphate 2-O-acyltransferase (EC 2.3.1.51), encoded by Psesu_0083.
- CoA + 1-acyl-sn-glycerol 3-phosphate <=> acyl-CoA + sn-glycerol 3-phosphate(2-) in the intracellular. acyl-CoA:sn-glycerol-3-phosphate 1-O-acyltransferase (EC 2.3.1.15), encoded by Psesu_2936.
- Diglucosyl-diacylglycerol + sn-glycerol 3-phosphate(2-) <=> Glycerophosphoglycoglycerolipid + 1,2-diacyl-sn-glycerol in the intracellular. Phosphatidylglycerol:membrane-derived-oligosaccharide-D-glucose glycerophosphotransferase (EC 2.7.8.20), encoded by Psesu_0583.
- H(+) + a 1,2-diacylglycerol-3-phosphate + ADP <=> ATP + 1,2-diacyl-sn-glycerol in the intracellular. ATP:1,2-diacylglycerol 3-phosphotransferase (EC 2.7.1.107), encoded by Psesu_0545.
- 1,2-diacyl-sn-glycerol + phosphate <=> a 1,2-diacylglycerol-3-phosphate + H2O in the intracellular. 1,2-diacyl-sn-glycerol 3-phosphate phosphohydrolase (EC 3.1.3.4, 3.1.3.81), encoded by Psesu_0545.